ecModel_batch (SysBioChalmers/EnzymeConstrained_humanModels): Beta oxidation of di-unsaturated fatty acids (n-6) (peroxisomal)
Organism: Homo sapiens
30 reactions and 11 genes.

1. (arm) (arm_HMR_3301)
   linoleoyl-CoA + O2 → pmet_HMR_3301  (peroxisome)
   Genes: ACOX3 or ACOX1

2. (No1) (HMR_3301No1)
   12.8601 prot_O15254 [extracellular] + pmet_HMR_3301 [peroxisome] → H2O2 [peroxisome] + trans,cis,cis-2,9,12-octadecatrienoyl-CoA [peroxisome]
   Genes: ACOX3

3. (No1) (HMR_3302No1)
   H2O [peroxisome] + trans,cis,cis-2,9,12-octadecatrienoyl-CoA [peroxisome] + 1.5288e-07 prot_P40939 [extracellular] + 1.5288e-07 prot_Q08426 [extracellular] + 1.5288e-07 prot_O75521 [extracellular] + 1.5288e-07 prot_P42126 [extracellular] → (3S)-3-hydroxylinoleoyl-CoA [peroxisome]
   Genes: HADHA and EHHADH and ECI1 and ECI2

4. (No1) (HMR_3304No1)
   (3S)-3-hydroxylinoleoyl-CoA [peroxisome] + NAD+ [peroxisome] + 1.5288e-07 prot_Q08426 [extracellular] + 1.5288e-07 prot_P09110 [extracellular] + 1.5288e-07 prot_P51659 [extracellular] → 3-oxolinoleoyl-CoA [peroxisome] + H+ [peroxisome] + NADH [peroxisome]
   Genes: ACAA1 and EHHADH and HSD17B4

5. (No1) (HMR_3305No1)
   3-oxolinoleoyl-CoA [peroxisome] + CoA [peroxisome] + 1.8769e-05 prot_P09110 [extracellular] + 1.8769e-05 prot_Q9ULV0 [extracellular] → acetyl-CoA [peroxisome] + cis,cis-palmito-7,10-dienoyl-CoA [peroxisome]
   Genes: ACAA1 and MYO5B

6. (arm) (arm_HMR_3306)
   cis,cis-palmito-7,10-dienoyl-CoA + O2 → pmet_HMR_3306  (peroxisome)
   Genes: ACOX3 or ACOX1

7. (No1) (HMR_3306No1)
   12.8601 prot_O15254 [extracellular] + pmet_HMR_3306 [peroxisome] → H2O2 [peroxisome] + trans,cis,cis-2,7,10-hexadecatrienoyl-CoA [peroxisome]
   Genes: ACOX3

8. (No1) (HMR_3307No1)
   H2O [peroxisome] + trans,cis,cis-2,7,10-hexadecatrienoyl-CoA [peroxisome] + 1.5288e-07 prot_P40939 [extracellular] + 1.5288e-07 prot_Q08426 [extracellular] + 1.5288e-07 prot_O75521 [extracellular] + 1.5288e-07 prot_P42126 [extracellular] → (3S)-3-hydroxy-cis,cis-palmito-7,10-dienoyl-CoA [peroxisome]
   Genes: HADHA and EHHADH and ECI1 and ECI2

9. (No1) (HMR_3309No1)
   (3S)-3-hydroxy-cis,cis-palmito-7,10-dienoyl-CoA [peroxisome] + NAD+ [peroxisome] + 1.5288e-07 prot_Q08426 [extracellular] + 1.5288e-07 prot_P09110 [extracellular] + 1.5288e-07 prot_P51659 [extracellular] → 3-oxo-cis,cis-7,10-hexadecadienoyl-CoA [peroxisome] + H+ [peroxisome] + NADH [peroxisome]
   Genes: ACAA1 and EHHADH and HSD17B4

10. (No1) (HMR_3310No1)
   3-oxo-cis,cis-7,10-hexadecadienoyl-CoA [peroxisome] + CoA [peroxisome] + 1.8769e-05 prot_P09110 [extracellular] + 1.8769e-05 prot_Q9ULV0 [extracellular] → acetyl-CoA [peroxisome] + cis,cis-myristo-5,8-dienoyl-CoA [peroxisome]
   Genes: ACAA1 and MYO5B

11. (arm) (arm_HMR_3311)
   cis,cis-myristo-5,8-dienoyl-CoA + O2 → pmet_HMR_3311  (peroxisome)
   Genes: ACOX3 or ACOX1

12. (No1) (HMR_3311No1)
   12.8601 prot_O15254 [extracellular] + pmet_HMR_3311 [peroxisome] → H2O2 [peroxisome] + trans-2-cis,cis-5,8-tetradecatrienoyl-CoA [peroxisome]
   Genes: ACOX3

13. (No1) (HMR_3312No1)
   H2O [peroxisome] + trans-2-cis,cis-5,8-tetradecatrienoyl-CoA [peroxisome] + 1.5288e-07 prot_P40939 [extracellular] + 1.5288e-07 prot_Q08426 [extracellular] + 1.5288e-07 prot_O75521 [extracellular] + 1.5288e-07 prot_P42126 [extracellular] → 3(S)-hydroxy-(5Z,8Z)-tetradecadienoyl-CoA [peroxisome]
   Genes: HADHA and EHHADH and ECI1 and ECI2

14. (No1) (HMR_3314No1)
   3(S)-hydroxy-(5Z,8Z)-tetradecadienoyl-CoA [peroxisome] + NAD+ [peroxisome] + 1.5288e-07 prot_Q08426 [extracellular] + 1.5288e-07 prot_P09110 [extracellular] + 1.5288e-07 prot_P51659 [extracellular] → 3-oxo-cis,cis-5,8-tetradecadienoyl-CoA [peroxisome] + H+ [peroxisome] + NADH [peroxisome]
   Genes: ACAA1 and EHHADH and HSD17B4

15. (No1) (HMR_3315No1)
   3-oxo-cis,cis-5,8-tetradecadienoyl-CoA [peroxisome] + CoA [peroxisome] + 1.8769e-05 prot_P09110 [extracellular] + 1.8769e-05 prot_Q9ULV0 [extracellular] → acetyl-CoA [peroxisome] + cis,cis-3,6-dodecadienoyl-CoA [peroxisome]
   Genes: ACAA1 and MYO5B

16. (No1) (HMR_3316No1)
   cis,cis-3,6-dodecadienoyl-CoA [peroxisome] + O2 [peroxisome] + 1.5288e-07 prot_P40939 [extracellular] + 1.5288e-07 prot_Q08426 [extracellular] + 1.5288e-07 prot_O75521 [extracellular] + 1.5288e-07 prot_P42126 [extracellular] → H2O2 [peroxisome] + trans,cis-lauro-2,6-dienoyl-CoA [peroxisome]
   Genes: HADHA and EHHADH and ECI1 and ECI2

17. (No1) (HMR_3317No1)
   H2O [peroxisome] + trans,cis-lauro-2,6-dienoyl-CoA [peroxisome] + 1.5288e-07 prot_P40939 [extracellular] + 1.5288e-07 prot_Q08426 [extracellular] + 1.5288e-07 prot_O75521 [extracellular] + 1.5288e-07 prot_P42126 [extracellular] → (3S)-3-hydroxydodec-cis-6-enoyl-CoA [peroxisome]
   Genes: HADHA and EHHADH and ECI1 and ECI2

18. (No1) (HMR_3319No1)
   (3S)-3-hydroxydodec-cis-6-enoyl-CoA [peroxisome] + NAD+ [peroxisome] + 1.5288e-07 prot_Q08426 [extracellular] + 1.5288e-07 prot_P09110 [extracellular] + 1.5288e-07 prot_P51659 [extracellular] → 3-oxolaur-6-cis-enoyl-CoA [peroxisome] + H+ [peroxisome] + NADH [peroxisome]
   Genes: ACAA1 and EHHADH and HSD17B4

19. (No1) (HMR_3320No1)
   3-oxolaur-6-cis-enoyl-CoA [peroxisome] + CoA [peroxisome] + 1.8769e-05 prot_P09110 [extracellular] + 1.8769e-05 prot_Q9ULV0 [extracellular] → 4-cis-decenoyl-CoA [peroxisome] + acetyl-CoA [peroxisome]
   Genes: ACAA1 and MYO5B

20. (arm) (arm_HMR_3321)
   4-cis-decenoyl-CoA → pmet_HMR_3321  (peroxisome)
   Genes: ACOX3 or ACOX1

21. (No1) (HMR_3321No1)
   12.8601 prot_O15254 [extracellular] + pmet_HMR_3321 [peroxisome] → 2-trans-4-cis-decadienoyl-CoA [peroxisome] + 2 H+ [peroxisome]
   Genes: ACOX3

22. (arm) (arm_HMR_3322)
   2-trans-4-cis-decadienoyl-CoA + NAD+ → pmet_HMR_3322  (peroxisome)
   Genes: DECR1 or DECR2

23. (No1) (HMR_3322No1)
   6.4094e-05 prot_Q16698 [extracellular] + pmet_HMR_3322 [peroxisome] → H+ [peroxisome] + NADH [peroxisome] + trans-3-decenoyl-CoA [peroxisome]
   Genes: DECR1

24. (reversible) (No1) (HMR_3323_REVNo1)
   trans-3-decenoyl-CoA [peroxisome] + 1.5288e-07 prot_P40939 [extracellular] + 1.5288e-07 prot_Q08426 [extracellular] + 1.5288e-07 prot_O75521 [extracellular] + 1.5288e-07 prot_P42126 [extracellular] → (2E)-decenoyl-CoA [peroxisome]
   Genes: HADHA and EHHADH and ECI1 and ECI2

25. (No1) (HMR_3323No1)
   (2E)-decenoyl-CoA [peroxisome] + 1.5288e-07 prot_P40939 [extracellular] + 1.5288e-07 prot_Q08426 [extracellular] + 1.5288e-07 prot_O75521 [extracellular] + 1.5288e-07 prot_P42126 [extracellular] → trans-3-decenoyl-CoA [peroxisome]
   Genes: HADHA and EHHADH and ECI1 and ECI2

26. (No2) (HMR_3322No2)
   6.4094e-05 prot_Q9NUI1 [extracellular] + pmet_HMR_3322 [peroxisome] → H+ [peroxisome] + NADH [peroxisome] + trans-3-decenoyl-CoA [peroxisome]
   Genes: DECR2

27. (No2) (HMR_3321No2)
   12.8601 prot_Q15067 [extracellular] + pmet_HMR_3321 [peroxisome] → 2-trans-4-cis-decadienoyl-CoA [peroxisome] + 2 H+ [peroxisome]
   Genes: ACOX1

28. (No2) (HMR_3311No2)
   12.8601 prot_Q15067 [extracellular] + pmet_HMR_3311 [peroxisome] → H2O2 [peroxisome] + trans-2-cis,cis-5,8-tetradecatrienoyl-CoA [peroxisome]
   Genes: ACOX1

29. (No2) (HMR_3306No2)
   12.8601 prot_Q15067 [extracellular] + pmet_HMR_3306 [peroxisome] → H2O2 [peroxisome] + trans,cis,cis-2,7,10-hexadecatrienoyl-CoA [peroxisome]
   Genes: ACOX1

30. (No2) (HMR_3301No2)
   12.8601 prot_Q15067 [extracellular] + pmet_HMR_3301 [peroxisome] → H2O2 [peroxisome] + trans,cis,cis-2,9,12-octadecatrienoyl-CoA [peroxisome]
   Genes: ACOX1